Starch and sucrose metabolism in Streptococcus uberis
Subsystem of 1349.246 (emmamglass/ProbioticsAndWomensHealth), a genome-scale metabolic model of Streptococcus uberis. It holds 15 reactions and 24 genes.
The model file names no subsystems; reactions are grouped by the subsystem or pathway that their identifiers have in BiGG, VMH, KEGG or MetaCyc, so a group may be only a fragment of its pathway.
The model names genes by KEGG entries, such as sub:SUB1141. These are probably homologs, not this organism's own genes.

reaction | equation | compartment | EC | gene rule | PMID
rxn31426_c: 1,4-alpha-D-Glucan:orthophosphate alpha-D-glucosyltransferase | Glucose-1-phosphate + Amylose ⇌ Starch + Phosphate | cytosol | 2.4.1.1 | sub:SUB1141 or sub:SUB1140 or sub:SUB0665 or sub:SUB0660 | -
rxn01967_c: beta-D-Glucose 1-phosphate 1,6-phosphomutase | beta-D-Glucose 1-phosphate ⇌ beta-D-Glucose 6-phosphate | cytosol | 5.4.2.6 | spat:A0O21_02840 or fco:FCOL_01800 or stb:SGPB_0707 | -
rxn15604_c: R06212 | Sucrose + Protein N-pros-phosphohistidine ⇌ 6-Phosphosucrose + Protein histidine | cytosol | 2.7.1.69 | sik:K710_1973 or sub:SUB1543 or cpat:CLPA_c29830 | -
rxn30018_c: Beta-Fructofuranosidase | H2O + 6-Phosphosucrose ⇌ D-glucose-6-phosphate + D-Fructose | cytosol | 3.2.1.26 | sub:SUB1544 or sub:SUB0307 | -
rxn15449_c: Protein-N(pai)-phosphohistidine:sugar N(pai)-phosphotransferase | Maltose + Protein N-pros-phosphohistidine ⇌ maltose-6-phosphate + Protein histidine | cytosol | 2.7.1.69 | sub:SUB0236 | -
rxn11965_c: rxn11965 | TRHL + Protein N-pros-phosphohistidine ⇌ Trehalose 6-phosphate + Protein histidine | cytosol | 2.7.1.69 | sub:SUB1763 | -
rxn15073_c: Alpha,Alpha-Trehalose-6-Phosphate Phosphoglucohydrolase | Trehalose 6-phosphate + H2O ⇌ ALPHA-D-GLUCOSE + 6-O-phosphonato-alpha-D-glucopyranose | cytosol | 3.2.1.122 | sub:SUB1762 | -
rxn28256_c: R06088 | H2O + Sucrose ⇌ FRUCTOSE + ALPHA-D-GLUCOSE | cytosol | 3.2.1.20, 3.2.1.26, 3.2.1.48 | sub:SUB1544 or sub:SUB0307 or lan:Lacal_0669 or cbt:CLH_1956 | -
rxn15233_c: Isomaltose 6-alpha-D-glucanohydrolase | Brachiose + H2O ⇌ beta-D-Glucose + ALPHA-D-GLUCOSE | cytosol | 3.2.1.10 | cbe:Cbei_0735 | -
rxn33580_c: Cellobiose Glucohydrolase | CELB + H2O ⇌ 2 beta-D-Glucose | cytosol | 3.2.1.21 | now:GBF35_11770 | -
rxn32595_c: maltose glucohydrolase | H2O + Maltose ⇌ 2 ALPHA-D-GLUCOSE | cytosol | 3.2.1.20 | lan:Lacal_0669 or cbt:CLH_1956 | -
rxn38344_c: Hexokinase | ATP + FRUCTOSE ⇌ ADP + H+ + 6-O-phosphonato-beta-D-fructofuranose | cytosol | 2.7.1.1, 2.7.1.4 | sub:SUB0308 or sub:SUB1542 | -
rxn06403_c: D-Glucoside glucohydrolase | D-Glucoside + H2O ⇌ ROH + D-Glucose | cytosol | 3.2.1.21 | now:GBF35_11770 | -
rxn32978_c: Udp-Glucuronate Decarboxylase | H+ + UDPglucuronate → UDP-xylose + CO2 | cytosol | 4.1.1.35 | sagi:MSA_15410 | -
rxn19776_c: Adenosine Diphosphate Glucose Pyrophosphorylase | ATP + Glucose-1-phosphate → ADPglucose + PPi | cytosol | 2.7.7.27 | sub:SUB0663 or sub:SUB0662 | -

Genes: sub:SUB1141, sub:SUB1140, sub:SUB0665, sub:SUB0660, spat:A0O21_02840, fco:FCOL_01800, stb:SGPB_0707, sik:K710_1973, sub:SUB1543, cpat:CLPA_c29830, sub:SUB1544, sub:SUB0307, lan:Lacal_0669, cbt:CLH_1956, sub:SUB0308, sub:SUB1542, cbe:Cbei_0735, sub:SUB0236, sub:SUB1762, now:GBF35_11770, sagi:MSA_15410, sub:SUB0663, sub:SUB0662, sub:SUB1763